Citric Acid Cycle in Lactococcus cremoris subsp. cremoris MG1363
Subsystem of iNF517_standlized (Lactobacillus_reuteri_MM41A_GEM), a genome-scale metabolic model of Lactococcus cremoris subsp. cremoris MG1363. It holds 4 reactions and 4 genes.
The model file names no subsystems; reactions are grouped by the subsystem or pathway that their identifiers have in BiGG, VMH, KEGG or MetaCyc, so a group may be only a fragment of its pathway.

- Acetyl-CoA + H2O + Oxaloacetate -> Citrate + Coenzyme A + H+ in the cytosol. Citrate synthase (EC 2.3.3.1, 2.3.3.16, 2.3.3.3), encoded by LLMG_RS03315. Rhea 16845, 16846; KEGG R00351; MetaNetX MNXR96920.
- Citrate -> Isocitrate in the cytosol. Aconitate hydratase (EC 4.2.1.3), encoded by LLMG_RS03320. Rhea 10336, 10337; KEGG R01324; MetaNetX MNXR95384. Closed in the default model.
- Isocitrate + Nicotinamide adenine dinucleotide phosphate -> 2-Oxoglutarate + CO2 + Nicotinamide adenine dinucleotide phosphate - reduced in the cytosol. Isocitrate dehydrogenase (NADP) (EC 1.1.1.42), encoded by LLMG_RS03325. Rhea 19629, 19630; KEGG R00267; MetaNetX MNXR100781. Closed in the default model.
- Flavin adenine dinucleotide oxidized + Succinate <-> Flavin adenine dinucleotide reduced + Fumarate in the cytosol. Succinate dehydrogenase (EC 1.3.5.1), encoded by LLMG_RS01985. Rhea 30343, 30344; KEGG R00408; MetaNetX MNXR99636.

Genes: LLMG_RS03320, LLMG_RS03315, LLMG_RS03325, LLMG_RS01985